superoxide radicals degradation in Flavonifractor plautii
Subsystem of YL31 (AGStecher/OMM12-Resource), a genome-scale metabolic model of Flavonifractor plautii. It holds 4 reactions and 2 genes.

1. hydrogen-peroxide:hydrogen-peroxide oxidoreductase, EC 1.11.1.6, 1.11.1.21
   2 H2O2 => 2 H2O + O2  (cytosol)
   Genes: QQR05369_1
   KEGG R00009; MetaNetX MNXR96455

2. methanol:hydrogen-peroxide oxidoreductase, EC 1.11.1.6, 1.11.1.21
   H2O2 + Methanol => 2 H2O + Formaldehyde  (cytosol)
   Genes: QQR05369_1
   KEGG R00602; MetaNetX MNXR103159

3. Hydorogen-peroxide:hydrogen-peroxide oxidoreductase, EC 1.11.1.6, 1.11.1.21
   4 O2 + 2 3-Hydroxyanthranilate => 2 H+ + 2 H2O2 + 2 O2- + Cinnavalininate  (cytosol)
   Genes: QQR05369_1

4. Superoxide:superoxide oxidoreductase, EC 1.15.1.1
   2 H+ + 2 O2- => H2O2 + O2  (cytosol)
   Genes: QQR06103_1